Glycerophospholipid metabolism in Providencia stuartii ATCC 25827 (part 2 of 2)
Subsystem of AGORA2 Providencia stuartii ATCC 25827, a genome-scale metabolic model of Providencia stuartii ATCC 25827, version 2.01. It holds 224 reactions and 27 genes.
Reactions are grouped by the subsystem they have in other AGORA2 strains.

118. Phospholipase A1 (phosphatidate, n-C18:1) (PLIPA1A181), EC 3.1.1.32
   H2O + 1,2-dioctadec-11-enoyl-sn-glycerol 3-phosphate → 2-octadec-11-enoyl-sn-glycerol 3-phosphate + octadecenoate (n-C18:1)  (cytoplasm)
   Genes: 471874.6.peg.58
   MetaNetX MNXR69727

119. Lysophospholipase L2 (2-acylglycerophosphotidate, n-C18:1) (LPLIPAL2A181), EC 3.1.1.5
   2-octadec-11-enoyl-sn-glycerol 3-phosphate + H2O → Glycerol 3-phosphate + 2 H+ + octadecenoate (n-C18:1)  (cytoplasm)
   Genes: 471874.6.peg.60
   MetaNetX MNXR69352

120. anteisopentadecanoyl-glycerol-3-phosphate O-acyltransferase (G3PATAI15), EC 2.3.1.15
   fa4coa,Anteiso-C15:0 CoA Anteisopentadecanoyl-CoA + Glycerol 3-phosphate + H+ → 1-anteisopentadecanoyl-sn-glycerol 3-phosphate (12-methyl-tetradecanoyl, anteiso-C15) + CoA  (cytoplasm)
   Genes: (471874.6.peg.2118 and 471874.6.peg.3526) or 471874.6.peg.3747
   MetaNetX MNXR28666

121. anteisopentadecanoyl-1-acylglycerol-3-phosphate O-acyltransferase (ACOAAGPATAI15), EC 2.3.1.51
   1-anteisopentadecanoyl-sn-glycerol 3-phosphate (12-methyl-tetradecanoyl, anteiso-C15) + fa4coa,Anteiso-C15:0 CoA Anteisopentadecanoyl-CoA → CoA + H+ + 1,2-dianteisopentadecanoyl-sn-glycerol 3-phosphate (12-methyl-tetradecanoyl, anteiso-C15)  (cytoplasm)
   Genes: 471874.6.peg.3251 or 471874.6.peg.3507
   MetaNetX MNXR28675

122. anteisopentadecanoyl-phosphatidate cytidylyltransferase (DASYNAI15), EC 2.7.7.41
   CTP + H+ + 1,2-dianteisopentadecanoyl-sn-glycerol 3-phosphate (12-methyl-tetradecanoyl, anteiso-C15) → CDP-1,2-dianteisopentadecanoylglycerol (12-methyl-tetradecanoyl, anteiso-C15) + Diphosphate  (cytoplasm)
   Genes: 471874.6.peg.3252 or 471874.6.peg.438
   MetaNetX MNXR80505

123. anteisopentadecanoyl-CDPdiacylglycerolsn-glycerol-3-phosphate 3-phosphatidyltransferase (PGSAAI15), EC 2.7.8.5
   CDP-1,2-dianteisopentadecanoylglycerol (12-methyl-tetradecanoyl, anteiso-C15) + Glycerol 3-phosphate → CMP + H+ + Phosphatidylglycerophosphate (12-methyl-tetradecanoyl, anteiso-C15)  (cytoplasm)
   Genes: 471874.6.peg.1324 or 471874.6.peg.1591
   MetaNetX MNXR28720

124. anteisopentadecanoyl-Phosphatidylglycerophosphate phosphohydrolase (PGPPAI15), EC 3.1.3.27
   H2O + Phosphatidylglycerophosphate (12-methyl-tetradecanoyl, anteiso-C15) → Phosphatidylglycerol (12-methyl-tetradecanoyl, anteiso-C15) + phosphate  (cytoplasm)
   Genes: 471874.6.peg.1872
   MetaNetX MNXR28726

125. anteisopentadecanoyl-CDPdiacylglycerol-serine O-phosphatidyltransferase (PSSAAI15), EC 2.7.8.8
   CDP-1,2-dianteisopentadecanoylglycerol (12-methyl-tetradecanoyl, anteiso-C15) + L-serine → CMP + H+ + Phosphatidylserine (12-methyl-tetradecanoyl, anteiso-C15)  (cytoplasm)
   Genes: 471874.6.peg.303 and 471874.6.peg.695
   MetaNetX MNXR28687

126. anteisopentadecanoyl-phosphatidylserine decarboxylase (PSDAI15), EC 4.1.1.65
   H+ + Phosphatidylserine (12-methyl-tetradecanoyl, anteiso-C15) → CO2 + Phosphatidylethanolamine (12-methyl-tetradecanoyl, anteiso-C15)  (cytoplasm)
   Genes: 471874.6.peg.66
   MetaNetX MNXR28693

127. anteisoheptadecanoyl-glycerol-3-phosphate O-acyltransferase (G3PATAI17), EC 2.3.1.15
   fa12coa,Anteiso-C17:0 CoA Anteisoheptadecanoyl-CoA + Glycerol 3-phosphate → 1-anteisoheptadecanoyl-sn-glycerol 3-phosphate (14-methyl-hexadecanoyl, anteiso-C17) + CoA  (cytoplasm)
   Genes: (471874.6.peg.2118 and 471874.6.peg.3526) or 471874.6.peg.3747
   MetaNetX MNXR28663

128. anteisoheptadecanoyl-1-acylglycerol-3-phosphate O-acyltransferase (ACOAAGPATAI17), EC 2.3.1.51
   1-anteisoheptadecanoyl-sn-glycerol 3-phosphate (14-methyl-hexadecanoyl, anteiso-C17) + fa12coa,Anteiso-C17:0 CoA Anteisoheptadecanoyl-CoA → CoA + 1,2-dianteisoheptadecanoyl-sn-glycerol 3-phosphate (14-methyl-hexadecanoyl, anteiso-C17)  (cytoplasm)
   Genes: 471874.6.peg.3251 or 471874.6.peg.3507
   MetaNetX MNXR28671

129. anteisoheptadecanoyl-phosphatidate cytidylyltransferase (DASYNAI17), EC 2.7.7.41
   CTP + H+ + 1,2-dianteisoheptadecanoyl-sn-glycerol 3-phosphate (14-methyl-hexadecanoyl, anteiso-C17) → CDP-1,2-dianteisoheptadecanoylglycerol (14-methyl-hexadecanoyl, anteiso-C17) + Diphosphate  (cytoplasm)
   Genes: 471874.6.peg.3252 or 471874.6.peg.438
   MetaNetX MNXR80502

130. anteisoheptadecanoyl-CDPdiacylglycerolsn-glycerol-3-phosphate 3-phosphatidyltransferase (PGSAAI17), EC 2.7.8.5
   CDP-1,2-dianteisoheptadecanoylglycerol (14-methyl-hexadecanoyl, anteiso-C17) + Glycerol 3-phosphate → CMP + H+ + Phosphatidylglycerophosphate (14-methyl-hexadecanoyl, anteiso-C17)  (cytoplasm)
   Genes: 471874.6.peg.1324 or 471874.6.peg.1591
   MetaNetX MNXR28717

131. anteisoheptadecanoyl-Phosphatidylglycerophosphate phosphohydrolase (PGPPAI17), EC 3.1.3.27
   H2O + Phosphatidylglycerophosphate (14-methyl-hexadecanoyl, anteiso-C17) → Phosphatidylglycerol (14-methyl-hexadecanoyl, anteiso-C17) + phosphate  (cytoplasm)
   Genes: 471874.6.peg.1872
   MetaNetX MNXR28723

132. anteisoheptadecanoyl-CDPdiacylglycerol-serine O-phosphatidyltransferase (PSSAAI17), EC 2.7.8.8
   CDP-1,2-dianteisoheptadecanoylglycerol (14-methyl-hexadecanoyl, anteiso-C17) + L-serine → CMP + H+ + Phosphatidylserine (14-methyl-hexadecanoyl, anteiso-C17)  (cytoplasm)
   Genes: 471874.6.peg.303 and 471874.6.peg.695
   MetaNetX MNXR28684

133. anteisoheptadecanoyl-phosphatidylserine decarboxylase (PSDAI17), EC 4.1.1.65
   H+ + Phosphatidylserine (14-methyl-hexadecanoyl, anteiso-C17) → CO2 + Phosphatidylethanolamine (14-methyl-hexadecanoyl, anteiso-C17)  (cytoplasm)
   Genes: 471874.6.peg.66
   MetaNetX MNXR28690

134. isotetradecanoyl-glycerol-3-phosphate O-acyltransferase (G3PATI14), EC 2.3.1.15
   Glycerol 3-phosphate + H+ + fa1coa,Iso-C14:0 CoA Isotetradecanoyl-CoA → 1-isotetradecanoyl-sn-glycerol 3-phosphate (12-methyl-tridecanoyl, iso-C14) + CoA  (cytoplasm)
   Genes: (471874.6.peg.2118 and 471874.6.peg.3526) or 471874.6.peg.3747
   MetaNetX MNXR28664

135. isotetradecanoyl-1-acylglycerol-3-phosphate O-acyltransferase (ACOAAGPATI14), EC 2.3.1.51
   1-isotetradecanoyl-sn-glycerol 3-phosphate (12-methyl-tridecanoyl, iso-C14) + fa1coa,Iso-C14:0 CoA Isotetradecanoyl-CoA → CoA + H+ + 1,2-diisotetradecanoyl-sn-glycerol 3-phosphate (12-methyl-tridecanoyl, iso-C14)  (cytoplasm)
   Genes: 471874.6.peg.3251 or 471874.6.peg.3507
   MetaNetX MNXR28673

136. isotetradecanoyl-phosphatidate cytidylyltransferase (DASYNI14), EC 2.7.7.41
   CTP + H+ + 1,2-diisotetradecanoyl-sn-glycerol 3-phosphate (12-methyl-tridecanoyl, iso-C14) → CDP-1,2-diisotetradecanoylglycerol (12-methyl-tridecanoyl, iso-C14) + Diphosphate  (cytoplasm)
   Genes: 471874.6.peg.3252 or 471874.6.peg.438
   MetaNetX MNXR80503

137. isotetradecanoyl-CDPdiacylglycerolsn-glycerol-3-phosphate 3-phosphatidyltransferase (PGSAI14), EC 2.7.8.5
   CDP-1,2-diisotetradecanoylglycerol (12-methyl-tridecanoyl, iso-C14) + Glycerol 3-phosphate → CMP + H+ + Phosphatidylglycerophosphate (12-methyltridecanoyl, iso-C14)  (cytoplasm)
   Genes: 471874.6.peg.1324 or 471874.6.peg.1591
   MetaNetX MNXR28718

138. isotetradecanoyl-Phosphatidylglycerophosphate phosphohydrolase (PGPPI14), EC 3.1.3.27
   H2O + Phosphatidylglycerophosphate (12-methyltridecanoyl, iso-C14) → Phosphatidylglycerol (12-methyltridecanoyl, iso-C14) + phosphate  (cytoplasm)
   Genes: 471874.6.peg.1872
   MetaNetX MNXR28724

139. isotetradecanoyl-CDPdiacylglycerol-serine O-phosphatidyltransferase (PSSAI14), EC 2.7.8.8
   CDP-1,2-diisotetradecanoylglycerol (12-methyl-tridecanoyl, iso-C14) + L-serine → CMP + H+ + Phosphatidylserine (12-methyl-tridecanoyl, iso-C14)  (cytoplasm)
   Genes: 471874.6.peg.303 and 471874.6.peg.695
   MetaNetX MNXR28685

140. isotetradecanoyl-phosphatidylserine decarboxylase (PSDI14), EC 4.1.1.65
   H+ + Phosphatidylserine (12-methyl-tridecanoyl, iso-C14) → CO2 + Phosphatidylethanolamine (12-methyl-tridecanoyl, iso-C14)  (cytoplasm)
   Genes: 471874.6.peg.66
   MetaNetX MNXR28691

141. isopentadecanoyl-glycerol-3-phosphate O-acyltransferase (G3PATI15), EC 2.3.1.15
   Glycerol 3-phosphate + H+ + fa3coa,Iso-C15:0 CoA Isopentadecanoyl-CoA → 1-isopentadecanoyl-sn-glycerol 3-phosphate (13-methyl-tetradecanoyl, iso-C15) + CoA  (cytoplasm)
   Genes: (471874.6.peg.2118 and 471874.6.peg.3526) or 471874.6.peg.3747
   MetaNetX MNXR28665

142. isopentadecanoyl-1-acylglycerol-3-phosphate O-acyltransferase (ACOAAGPATI15), EC 2.3.1.51
   1-isopentadecanoyl-sn-glycerol 3-phosphate (13-methyl-tetradecanoyl, iso-C15) + fa3coa,Iso-C15:0 CoA Isopentadecanoyl-CoA → CoA + H+ + 1,2-diisopentadecanoyl-sn-glycerol 3-phosphate (13-methyl-tetradecanoyl, iso-C15)  (cytoplasm)
   Genes: 471874.6.peg.3251 or 471874.6.peg.3507
   MetaNetX MNXR28674

143. isopentadecanoyl-phosphatidate cytidylyltransferase (DASYNI15), EC 2.7.7.41
   CTP + H+ + 1,2-diisopentadecanoyl-sn-glycerol 3-phosphate (13-methyl-tetradecanoyl, iso-C15) → CDP-1,2-diisopentadecanoylglycerol (13-methyl-tetradecanoyl, iso-C15) + Diphosphate  (cytoplasm)
   Genes: 471874.6.peg.3252 or 471874.6.peg.438
   MetaNetX MNXR80504

144. isopentadecanoyl-CDPdiacylglycerolsn-glycerol-3-phosphate 3-phosphatidyltransferase (PGSAI15), EC 2.7.8.5
   CDP-1,2-diisopentadecanoylglycerol (13-methyl-tetradecanoyl, iso-C15) + Glycerol 3-phosphate → CMP + H+ + Phosphatidylglycerophosphate (13-methyltetradecanoyl, iso-C15)  (cytoplasm)
   Genes: 471874.6.peg.1324 or 471874.6.peg.1591
   MetaNetX MNXR28719

145. isopentadecanoyl-Phosphatidylglycerophosphate phosphohydrolase (PGPPI15), EC 3.1.3.27
   H2O + Phosphatidylglycerophosphate (13-methyltetradecanoyl, iso-C15) → Phosphatidylglycerol (13-methyltetradecanoyl, iso-C15) + phosphate  (cytoplasm)
   Genes: 471874.6.peg.1872
   MetaNetX MNXR28725

146. isopentadecanoyl-CDPdiacylglycerol-serine O-phosphatidyltransferase (PSSAI15), EC 2.7.8.8
   CDP-1,2-diisopentadecanoylglycerol (13-methyl-tetradecanoyl, iso-C15) + L-serine → CMP + H+ + Phosphatidylserine (13-methyl-tetradecanoyl, iso-C15)  (cytoplasm)
   Genes: 471874.6.peg.303 and 471874.6.peg.695
   MetaNetX MNXR28686

147. isopentadecanoyl-phosphatidylserine decarboxylase (PSDI15), EC 4.1.1.65
   H+ + Phosphatidylserine (13-methyl-tetradecanoyl, iso-C15) → CO2 + Phosphatidylethanolamine (13-methyl-tetradecanoyl, iso-C15)  (cytoplasm)
   Genes: 471874.6.peg.66
   MetaNetX MNXR28692

148. isohexadecanoyl-glycerol-3-phosphate O-acyltransferase (G3PATI16), EC 2.3.1.15
   Glycerol 3-phosphate + H+ + fa6coa,Iso-C16:0 CoA Isohexadecanoyl-CoA → 1-isohexadecanoyl-sn-glycerol 3-phosphate (14-methyl-pentadecanoyl, iso-C16) + CoA  (cytoplasm)
   Genes: (471874.6.peg.2118 and 471874.6.peg.3526) or 471874.6.peg.3747
   MetaNetX MNXR28667

149. isohexadecanoyl-1-acylglycerol-3-phosphate O-acyltransferase (ACOAAGPATI16), EC 2.3.1.51
   1-isohexadecanoyl-sn-glycerol 3-phosphate (14-methyl-pentadecanoyl, iso-C16) + fa6coa,Iso-C16:0 CoA Isohexadecanoyl-CoA → CoA + H+ + 1,2-diisohexadecanoyl-sn-glycerol 3-phosphate (14-methyl-pentadecanoyl, iso-C16)  (cytoplasm)
   Genes: 471874.6.peg.3251 or 471874.6.peg.3507
   MetaNetX MNXR28676

150. isohexadecanoyl-phosphatidate cytidylyltransferase (DASYNI16), EC 2.7.7.41
   CTP + H+ + 1,2-diisohexadecanoyl-sn-glycerol 3-phosphate (14-methyl-pentadecanoyl, iso-C16) → CDP-1,2-diisohexadecanoylglycerol (14-methyl-pentadecanoyl, iso-C16) + Diphosphate  (cytoplasm)
   Genes: 471874.6.peg.3252 or 471874.6.peg.438
   MetaNetX MNXR80506

151. isohexadecanoyl-CDPdiacylglycerolsn-glycerol-3-phosphate 3-phosphatidyltransferase (PGSAI16), EC 2.7.8.5
   CDP-1,2-diisohexadecanoylglycerol (14-methyl-pentadecanoyl, iso-C16) + Glycerol 3-phosphate → CMP + H+ + Phosphatidylglycerophosphate (14-methylpentadecanoyl, iso-C16)  (cytoplasm)
   Genes: 471874.6.peg.1324 or 471874.6.peg.1591
   MetaNetX MNXR28721

152. isohexadecanoyl-Phosphatidylglycerophosphate phosphohydrolase (PGPPI16), EC 3.1.3.27
   H2O + Phosphatidylglycerophosphate (14-methylpentadecanoyl, iso-C16) → Phosphatidylglycerol (14-methylpentadecanoyl, iso-C16) + phosphate  (cytoplasm)
   Genes: 471874.6.peg.1872
   MetaNetX MNXR28727

153. isohexadecanoyl-CDPdiacylglycerol-serine O-phosphatidyltransferase (PSSAI16), EC 2.7.8.8
   CDP-1,2-diisohexadecanoylglycerol (14-methyl-pentadecanoyl, iso-C16) + L-serine → CMP + H+ + Phosphatidylserine (14-methyl-pentadecanoyl, iso-C16)  (cytoplasm)
   Genes: 471874.6.peg.303 and 471874.6.peg.695
   MetaNetX MNXR28688

154. isohexadecanoyl-phosphatidylserine decarboxylase (PSDI16), EC 4.1.1.65
   H+ + Phosphatidylserine (14-methyl-pentadecanoyl, iso-C16) → CO2 + Phosphatidylethanolamine (14-methyl-pentadecanoyl, iso-C16)  (cytoplasm)
   Genes: 471874.6.peg.66
   MetaNetX MNXR28694

155. isoheptadecanoyl-glycerol-3-phosphate O-acyltransferase (G3PATI17), EC 2.3.1.15
   Glycerol 3-phosphate + fa11coa, Iso-C17:0 CoA Isoheptadecanoyl-CoA → 1-isoheptadecanoyl-sn-glycerol 3-phosphate (15-methyl-hexadecanoyl, iso-C17) + CoA  (cytoplasm)
   Genes: (471874.6.peg.2118 and 471874.6.peg.3526) or 471874.6.peg.3747
   MetaNetX MNXR28662

156. isoheptadecanoyl-1-acylglycerol-3-phosphate O-acyltransferase (ACOAAGPATI17), EC 2.3.1.51
   1-isoheptadecanoyl-sn-glycerol 3-phosphate (15-methyl-hexadecanoyl, iso-C17) + fa11coa, Iso-C17:0 CoA Isoheptadecanoyl-CoA → CoA + 1,2-diisoheptadecanoyl-sn-glycerol 3-phosphate (15-methyl-hexadecanoyl, iso-C17)  (cytoplasm)
   Genes: 471874.6.peg.3251 or 471874.6.peg.3507
   MetaNetX MNXR28672

157. isoheptadecanoyl-phosphatidate cytidylyltransferase (DASYNI17), EC 2.7.7.41
   CTP + H+ + 1,2-diisoheptadecanoyl-sn-glycerol 3-phosphate (15-methyl-hexadecanoyl, iso-C17) → CDP-1,2-diisoheptadecanoylglycerol (15-methyl-hexadecanoyl, iso-C17) + Diphosphate  (cytoplasm)
   Genes: 471874.6.peg.3252 or 471874.6.peg.438
   MetaNetX MNXR80501

158. isoheptadecanoyl-CDPdiacylglycerolsn-glycerol-3-phosphate 3-phosphatidyltransferase (PGSAI17), EC 2.7.8.5
   CDP-1,2-diisoheptadecanoylglycerol (15-methyl-hexadecanoyl, iso-C17) + Glycerol 3-phosphate → CMP + H+ + Phosphatidylglycerophosphate (15-methyl-hexadecanoyl, iso-C17)  (cytoplasm)
   Genes: 471874.6.peg.1324 or 471874.6.peg.1591
   MetaNetX MNXR28716

159. isoheptadecanoyl-Phosphatidylglycerophosphate phosphohydrolase (PGPPI17), EC 3.1.3.27
   H2O + Phosphatidylglycerophosphate (15-methyl-hexadecanoyl, iso-C17) → Phosphatidylglycerol (15-methyl-hexadecanoyl, iso-C17) + phosphate  (cytoplasm)
   Genes: 471874.6.peg.1872
   MetaNetX MNXR28722

160. isoheptadecanoyl-CDPdiacylglycerol-serine O-phosphatidyltransferase (PSSAI17), EC 2.7.8.8
   CDP-1,2-diisoheptadecanoylglycerol (15-methyl-hexadecanoyl, iso-C17) + L-serine → CMP + H+ + Phosphatidylserine (15-methyl-hexadecanoyl, iso-C17)  (cytoplasm)
   Genes: 471874.6.peg.303 and 471874.6.peg.695
   MetaNetX MNXR28683

161. isoheptadecanoyl-phosphatidylserine decarboxylase (PSDI17), EC 4.1.1.65
   H+ + Phosphatidylserine (15-methyl-hexadecanoyl, iso-C17) → CO2 + Phosphatidylethanolamine (15-methyl-hexadecanoyl, iso-C17)  (cytoplasm)
   Genes: 471874.6.peg.66
   MetaNetX MNXR28689

162. Glycerol-3-Phosphate Dehydrogenase (NAD) (G3PD1), EC 1.1.1.94
   Glycerol 3-phosphate + NAD+ ⇌ Dihydroxyacetone phosphate + H+ + NADH  (cytoplasm)
   Genes: 471874.6.peg.3223
   MetaNetX MNXR2438

163. Alkaline Phosphatase (ALKP), EC 3.1.3.1
   Dihydroxyacetone phosphate + H2O → glycerone + phosphate  (cytoplasm)
   Genes: 471874.6.peg.4013
   MetaNetX MNXR662

164. glycerol-3-phosphate dehydrogenase (NADP) (G3PD2), EC 1.1.1.94
   Glycerol 3-phosphate + NADP+ → Dihydroxyacetone phosphate + H+ + NADPH  (cytoplasm)
   Genes: 471874.6.peg.3223
   Rhea 11099; KEGG R00844; MetaNetX MNXR99877

165. glycerol-3-phosphate dehydrogenase (ubiquinone-8) (G3PD5), EC 1.1.99.5
   Glycerol 3-phosphate + Ubiquinone-8 → Dihydroxyacetone phosphate + Ubiquinol-8  (cytoplasm)
   Genes: 471874.6.peg.2973 or (471874.6.peg.3702 and 471874.6.peg.3703)
   MetaNetX MNXR69074

166. glycerol-3-phosphate dehydrogenase (menaquinone-8) (G3PD6), EC 1.1.99.5
   Glycerol 3-phosphate + Menaquinone 8 → Dihydroxyacetone phosphate + Menaquinol 8  (cytoplasm)
   Genes: 471874.6.peg.2973 or (471874.6.peg.3702 and 471874.6.peg.3703)
   MetaNetX MNXR26706

167. glycerol-3-phosphate dehydrogenase (demethylmenaquinone-8) (G3PD7), EC 1.1.99.5
   2-Demethylmenaquinone 8 + Glycerol 3-phosphate → 2-Demethylmenaquinol 8 + Dihydroxyacetone phosphate  (cytoplasm)
   Genes: 471874.6.peg.2973 or (471874.6.peg.3702 and 471874.6.peg.3703)
   MetaNetX MNXR69075

168. glycerol 3 phosphate dehydrogenase FAD irreversible (G3PD8i)
   FAD + Glycerol 3-phosphate → Dihydroxyacetone phosphate + FADH2  (cytoplasm)
   Genes: 471874.6.peg.2973 or (471874.6.peg.3702 and 471874.6.peg.3703)

169. Phospholipase A2 (phosphatidate, n-C18:1) (PLIPA2A181), EC 3.1.1.4
   H2O + 1,2-dioctadec-11-enoyl-sn-glycerol 3-phosphate → 1-octadec-11-enoyl-sn-glycerol 3-phosphate + H+ + octadecenoate (n-C18:1)  (cytoplasm)
   Genes: 471874.6.peg.58
   MetaNetX MNXR69749

170. Lysophospholipase L1 (2-acylglycerophosphotidate, n-C18:1) (LPLIPAL1A181), EC 3.1.1.5
   1-octadec-11-enoyl-sn-glycerol 3-phosphate + H2O → Glycerol 3-phosphate + H+ + octadecenoate (n-C18:1)  (cytoplasm)
   Genes: 471874.6.peg.60
   MetaNetX MNXR69337

171. Phospholipase A2 (phosphatidate, n-C18:0) (PLIPA2A180), EC 3.1.1.4
   H2O + 1,2-dioctadecanoyl-sn-glycerol 3-phosphate → 1-octadecanoyl-sn-glycerol 3-phosphate + H+ + octadecanoate (n-C18:0)  (cytoplasm)
   Genes: 471874.6.peg.58
   MetaNetX MNXR83924

172. 1-octadecanoyl-sn-glycerol 3-phosphate O-acyltransferase (n-C18:0) (AGPAT180), EC 2.3.1.51
   1-octadecanoyl-sn-glycerol 3-phosphate + Octadecanoyl-ACP (n-C18:0ACP) → acyl carrier protein + 1,2-dioctadecanoyl-sn-glycerol 3-phosphate  (cytoplasm)
   Genes: 471874.6.peg.3251 or 471874.6.peg.3507
   MetaNetX MNXR81586

173. Lysophospholipase L1 (2-acylglycerophosphotidate, n-C18:0) (LPLIPAL1A180), EC 3.1.1.5
   1-octadecanoyl-sn-glycerol 3-phosphate + H2O → Glycerol 3-phosphate + H+ + octadecanoate (n-C18:0)  (cytoplasm)
   Genes: 471874.6.peg.60
   MetaNetX MNXR69336

174. Phospholipase A2 (phosphatidate, n-C16:1) (PLIPA2A161), EC 3.1.1.4
   H2O + 1,2-dihexadec-9-enoyl-sn-glycerol 3-phosphate → 1-hexadec-9-enoyl-sn-glycerol 3-phosphate + H+ + Hexadecenoate (n-C16:1)  (cytoplasm)
   Genes: 471874.6.peg.58
   MetaNetX MNXR80403

175. Lysophospholipase L1 (2-acylglycerophosphotidate, n-C16:1) (LPLIPAL1A161), EC 3.1.1.5
   1-hexadec-9-enoyl-sn-glycerol 3-phosphate + H2O → Glycerol 3-phosphate + H+ + Hexadecenoate (n-C16:1)  (cytoplasm)
   Genes: 471874.6.peg.60
   MetaNetX MNXR80380

176. Phospholipase A2 (phosphatidate, n-C16:0) (PLIPA2A160), EC 3.1.1.4
   H2O + 1,2-dihexadecanoyl-sn-glycerol 3-phosphate → 1-hexadecanoyl-sn-glycerol 3-phosphate + H+ + Hexadecanoate (n-C16:0)  (cytoplasm)
   Genes: 471874.6.peg.58
   MetaNetX MNXR83923

177. 1-hexadecanoyl-sn-glycerol 3-phosphate O-acyltransferase (n-C16:0) (AGPAT160), EC 2.3.1.51
   1-hexadecanoyl-sn-glycerol 3-phosphate + Palmitoyl-ACP (n-C16:0ACP) → acyl carrier protein + 1,2-dihexadecanoyl-sn-glycerol 3-phosphate  (cytoplasm)
   Genes: 471874.6.peg.3251 or 471874.6.peg.3507
   MetaNetX MNXR81583

178. Lysophospholipase L1 (2-acylglycerophosphotidate, n-C16:0) (LPLIPAL1A160), EC 3.1.1.5
   1-hexadecanoyl-sn-glycerol 3-phosphate + H2O → Glycerol 3-phosphate + H+ + Hexadecanoate (n-C16:0)  (cytoplasm)
   Genes: 471874.6.peg.60
   MetaNetX MNXR69334

179. Phospholipase A2 (phosphatidylethanolamine, n-C14:1) (PLIPA2E141), EC 3.1.1.4
   H2O + phosphatidylethanolamine (ditetradec-7-enoyl, n-C14:1) → 1-Acyl-sn-glycero-3-phosphoethanolamine (n-C14:1) + H+ + tetradecenoate (n-C14:1)  (cytoplasm)
   Genes: 471874.6.peg.58
   MetaNetX MNXR94257

180. Lysophospholipase L1 (2-acylglycerophosphoethanolamine, n-C14:1) (LPLIPAL1E141), EC 3.1.1.5
   1-Acyl-sn-glycero-3-phosphoethanolamine (n-C14:1) + H2O → sn-Glycero-3-phosphoethanolamine + H+ + tetradecenoate (n-C14:1)  (cytoplasm)
   Genes: 471874.6.peg.60
   MetaNetX MNXR94195

181. Phospholipase A1 (phosphatidate, n-C14:1) (PLIPA1A141), EC 3.1.1.32
   H2O + 1,2-ditetradec-7-enoyl-sn-glycerol 3-phosphate → 2-tetradec-7-enoyl-sn-glycerol 3-phosphate + tetradecenoate (n-C14:1)  (cytoplasm)
   Genes: 471874.6.peg.58
   MetaNetX MNXR69723

182. Lysophospholipase L2 (2-acylglycerophosphotidate, n-C14:1) (LPLIPAL2A141), EC 3.1.1.5
   2-tetradec-7-enoyl-sn-glycerol 3-phosphate + H2O → Glycerol 3-phosphate + 2 H+ + tetradecenoate (n-C14:1)  (cytoplasm)
   Genes: 471874.6.peg.60
   MetaNetX MNXR69349

183. Phospholipase A2 (phosphatidate, n-C14:1) (PLIPA2A141), EC 3.1.1.4
   H2O + 1,2-ditetradec-7-enoyl-sn-glycerol 3-phosphate → 1-tetradec-7-enoyl-sn-glycerol 3-phosphate + H+ + tetradecenoate (n-C14:1)  (cytoplasm)
   Genes: 471874.6.peg.58
   MetaNetX MNXR69745

184. Lysophospholipase L1 (2-acylglycerophosphotidate, n-C14:1) (LPLIPAL1A141), EC 3.1.1.5
   1-tetradec-7-enoyl-sn-glycerol 3-phosphate + H2O → Glycerol 3-phosphate + H+ + tetradecenoate (n-C14:1)  (cytoplasm)
   Genes: 471874.6.peg.60
   MetaNetX MNXR69333

185. Phospholipase A2 (phosphatidate, n-C14:0) (PLIPA2A140), EC 3.1.1.4
   H2O + 1,2-ditetradecanoyl-sn-glycerol 3-phosphate → 1-tetradecanoyl-sn-glycerol 3-phosphate + H+ + tetradecanoate (n-C14:0)  (cytoplasm)
   Genes: 471874.6.peg.58
   MetaNetX MNXR83922

186. Lysophospholipase L1 (2-acylglycerophosphotidate, n-C14:0) (LPLIPAL1A140), EC 3.1.1.5
   1-tetradecanoyl-sn-glycerol 3-phosphate + H2O → Glycerol 3-phosphate + H+ + tetradecanoate (n-C14:0)  (cytoplasm)
   Genes: 471874.6.peg.60
   MetaNetX MNXR3270

187. Phospholipase A2 (phosphatidylglycerol, n-C12:0) (PLIPA2G120), EC 3.1.1.4
   H2O + Phosphatidylglycerol (didodecanoyl, n-C12:0) → 1-Acyl-sn-glycero-3-phosphoglycerol (n-C12:0) + laurate + H+  (cytoplasm)
   Genes: 471874.6.peg.58
   MetaNetX MNXR94260

188. Lysophospholipase L1 (2-acylglycerophosphoglycerol, n-C12:0) (LPLIPAL1G120), EC 3.1.1.5
   1-Acyl-sn-glycero-3-phosphoglycerol (n-C12:0) + H2O → laurate + Glycerophosphoglycerol + H+  (cytoplasm)
   Genes: 471874.6.peg.60
   MetaNetX MNXR94197

189. Phosphatidylserine syntase (n-C12:0) (PSSA120), EC 2.7.8.8
   CDP-1,2-didodecanoylglycerol + L-serine → CMP + H+ + phosphatidylserine (didodecanoyl, n-C12:0)  (cytoplasm)
   Genes: 471874.6.peg.303 and 471874.6.peg.695
   MetaNetX MNXR69812

190. Phosphatidylserine decarboxylase (n-C12:0) (PSD120), EC 4.1.1.65
   H+ + phosphatidylserine (didodecanoyl, n-C12:0) → CO2 + phosphatidylethanolamine (didodecanoyl, n-C12:0)  (cytoplasm)
   Genes: 471874.6.peg.66
   MetaNetX MNXR84034

191. Phospholipase A1 (phosphatidylethanolamine, n-C12:0) (PLIPA1E120), EC 3.1.1.32
   H2O + phosphatidylethanolamine (didodecanoyl, n-C12:0) → 2-Acyl-sn-glycero-3-phosphoethanolamine (n-C12:0) + laurate + H+  (cytoplasm)
   Genes: 471874.6.peg.58
   MetaNetX MNXR94245

192. Lysophospholipase L2 (2-acylglycerophosphoethanolamine, n-C12:0) (LPLIPAL2E120), EC 3.1.1.5
   2-Acyl-sn-glycero-3-phosphoethanolamine (n-C12:0) + H2O → laurate + sn-Glycero-3-phosphoethanolamine + H+  (cytoplasm)
   Genes: 471874.6.peg.60
   MetaNetX MNXR94217

193. Phospholipase A2 (phosphatidylethanolamine, n-C12:0) (PLIPA2E120), EC 3.1.1.4
   H2O + phosphatidylethanolamine (didodecanoyl, n-C12:0) → 1-Acyl-sn-glycero-3-phosphoethanolamine (n-C12:0) + laurate + H+  (cytoplasm)
   Genes: 471874.6.peg.58
   MetaNetX MNXR94256

194. Lysophospholipase L1 (2-acylglycerophosphoethanolamine, n-C12:0) (LPLIPAL1E120), EC 3.1.1.5
   1-Acyl-sn-glycero-3-phosphoethanolamine (n-C12:0) + H2O → laurate + sn-Glycero-3-phosphoethanolamine + H+  (cytoplasm)
   Genes: 471874.6.peg.60
   MetaNetX MNXR94194

195. Phospholipase A1 (phosphatidate, n-C12:0) (PLIPA1A120), EC 3.1.1.32
   H2O + 1,2-didodecanoyl-sn-glycerol 3-phosphate → 2-dodecanoyl-sn-glycerol 3-phosphate + laurate  (cytoplasm)
   Genes: 471874.6.peg.58
   MetaNetX MNXR69721

196. Lysophospholipase L2 (2-acylglycerophosphotidate, n-C12:0) (LPLIPAL2A120), EC 3.1.1.5
   2-dodecanoyl-sn-glycerol 3-phosphate + H2O → laurate + Glycerol 3-phosphate + 2 H+  (cytoplasm)
   Genes: 471874.6.peg.60
   MetaNetX MNXR69347

197. Phospholipase A2 (phosphatidate, n-C12:0) (PLIPA2A120), EC 3.1.1.4
   H2O + 1,2-didodecanoyl-sn-glycerol 3-phosphate → 1-acyl-sn-glycerol 3-phosphate(2-) + laurate + H+  (cytoplasm)
   Genes: 471874.6.peg.58
   MetaNetX MNXR69743

198. Lysophospholipase L1 (2-acylglycerophosphotidate, n-C12:0) (LPLIPAL1A120), EC 3.1.1.5
   1-acyl-sn-glycerol 3-phosphate(2-) + H2O → laurate + Glycerol 3-phosphate + H+  (cytoplasm)
   Genes: 471874.6.peg.60
   MetaNetX MNXR3269

199. Phospholipase A1 (phosphatidylglycerol, n-C14:0) (PLIPA1G140), EC 3.1.1.32
   H2O + Phosphatidylglycerol (ditetradecanoyl, n-C14:0) → 2-Acyl-sn-glycero-3-phosphoglycerol (n-C14:0) + H+ + tetradecanoate (n-C14:0)  (cytoplasm)
   Genes: 471874.6.peg.58
   MetaNetX MNXR94250

200. Lysophospholipase L2 (2-acylglycerophosphoglycerol, n-C14:0) (LPLIPAL2G140), EC 3.1.1.5
   2-Acyl-sn-glycero-3-phosphoglycerol (n-C14:0) + H2O → Glycerophosphoglycerol + H+ + tetradecanoate (n-C14:0)  (cytoplasm)
   Genes: 471874.6.peg.60
   MetaNetX MNXR94222

201. Phospholipase A2 (phosphatidylglycerol, n-C14:0) (PLIPA2G140), EC 3.1.1.4
   H2O + Phosphatidylglycerol (ditetradecanoyl, n-C14:0) → 1-Acyl-sn-glycero-3-phosphoglycerol (n-C14:0) + H+ + tetradecanoate (n-C14:0)  (cytoplasm)
   Genes: 471874.6.peg.58
   MetaNetX MNXR94261

202. Lysophospholipase L1 (2-acylglycerophosphoglycerol, n-C14:0) (LPLIPAL1G140), EC 3.1.1.5
   1-Acyl-sn-glycero-3-phosphoglycerol (n-C14:0) + H2O → Glycerophosphoglycerol + H+ + tetradecanoate (n-C14:0)  (cytoplasm)
   Genes: 471874.6.peg.60
   MetaNetX MNXR94198

203. Phosphatidylserine syntase (n-C14:0) (PSSA140), EC 2.7.8.8
   CDP-1,2-ditetradecanoylglycerol + L-serine → CMP + H+ + phosphatidylserine (ditetradecanoyl, n-C14:0)  (cytoplasm)
   Genes: 471874.6.peg.303 and 471874.6.peg.695
   MetaNetX MNXR69813

204. Phosphatidylserine decarboxylase (n-C14:0) (PSD140), EC 4.1.1.65
   H+ + phosphatidylserine (ditetradecanoyl, n-C14:0) → CO2 + phosphatidylethanolamine (ditetradecanoyl, n-C14:0)  (cytoplasm)
   Genes: 471874.6.peg.66
   MetaNetX MNXR69802

205. Phospholipase A1 (phosphatidylethanolamine, n-C14:0) (PLIPA1E140), EC 3.1.1.32
   H2O + phosphatidylethanolamine (ditetradecanoyl, n-C14:0) → 2-Acyl-sn-glycero-3-phosphoethanolamine (n-C14:0) + H+ + tetradecanoate (n-C14:0)  (cytoplasm)
   Genes: 471874.6.peg.58
   MetaNetX MNXR4313

206. Lysophospholipase L2 (2-acylglycerophosphoethanolamine, n-C14:0) (LPLIPAL2E140), EC 3.1.1.5
   2-Acyl-sn-glycero-3-phosphoethanolamine (n-C14:0) + H2O → sn-Glycero-3-phosphoethanolamine + H+ + tetradecanoate (n-C14:0)  (cytoplasm)
   Genes: 471874.6.peg.60
   MetaNetX MNXR3312

207. Phospholipase A2 (phosphatidylethanolamine, n-C14:0) (PLIPA2E140), EC 3.1.1.4
   H2O + phosphatidylethanolamine (ditetradecanoyl, n-C14:0) → 1-Acyl-sn-glycero-3-phosphoethanolamine (n-C14:0) + H+ + tetradecanoate (n-C14:0)  (cytoplasm)
   Genes: 471874.6.peg.58
   MetaNetX MNXR4335

208. Lysophospholipase L1 (2-acylglycerophosphoethanolamine, n-C14:0) (LPLIPAL1E140), EC 3.1.1.5
   1-Acyl-sn-glycero-3-phosphoethanolamine (n-C14:0) + H2O → sn-Glycero-3-phosphoethanolamine + H+ + tetradecanoate (n-C14:0)  (cytoplasm)
   Genes: 471874.6.peg.60
   MetaNetX MNXR3277

209. 6-carboxyhexanoate-CoA ligase (CHCOAL), EC 6.2.1.14
   ATP + CoA + Pimelate → AMP + Pimeloyl-CoA + Diphosphate  (cytoplasm)
   MetaNetX MNXR1141

210. diacylglycerol kinase (n-C12:0) (DAGK120), EC 2.7.1.107
   1,2-Diacyl-sn-glycerol (didodecanoyl, n-C12:0) + ATP → ADP + H+ + 1,2-didodecanoyl-sn-glycerol 3-phosphate  (cytoplasm)
   Genes: 471874.6.peg.3748
   MetaNetX MNXR94179

211. diacylglycerol kinase (n-C14:0) (DAGK140), EC 2.7.1.107
   1,2-Diacyl-sn-glycerol (ditetradecanoyl, n-C14:0) + ATP → ADP + H+ + 1,2-ditetradecanoyl-sn-glycerol 3-phosphate  (cytoplasm)
   Genes: 471874.6.peg.3748
   MetaNetX MNXR94180

212. diacylglycerol kinase (n-C14:1) (DAGK141), EC 2.7.1.107
   1,2-Diacyl-sn-glycerol (ditetradec-7-enoyl, n-C14:1) + ATP → ADP + H+ + 1,2-ditetradec-7-enoyl-sn-glycerol 3-phosphate  (cytoplasm)
   Genes: 471874.6.peg.3748
   MetaNetX MNXR94181

213. diacylglycerol kinase (n-C16:0) (DAGK160), EC 2.7.1.107
   1,2-Diacyl-sn-glycerol (dihexadecanoyl, n-C16:0) + ATP → ADP + H+ + 1,2-dihexadecanoyl-sn-glycerol 3-phosphate  (cytoplasm)
   Genes: 471874.6.peg.3748
   MetaNetX MNXR82117

214. diacylglycerol kinase (n-C16:1) (DAGK161), EC 2.7.1.107
   1,2-Diacyl-sn-glycerol (dihexadec-9-enoyl, n-C16:1) + ATP → ADP + H+ + 1,2-dihexadec-9-enoyl-sn-glycerol 3-phosphate  (cytoplasm)
   Genes: 471874.6.peg.3748
   MetaNetX MNXR94182

215. diacylglycerol kinase (n-C18:0) (DAGK180), EC 2.7.1.107
   1,2-Diacyl-sn-glycerol (dioctadecanoyl, n-C18:0) + ATP → ADP + H+ + 1,2-dioctadecanoyl-sn-glycerol 3-phosphate  (cytoplasm)
   Genes: 471874.6.peg.3748
   MetaNetX MNXR94183

216. diacylglycerol kinase (n-C18:1) (DAGK181), EC 2.7.1.107
   1,2-Diacyl-sn-glycerol (dioctadec-11-enoyl, n-C18:1) + ATP → ADP + H+ + 1,2-dioctadec-11-enoyl-sn-glycerol 3-phosphate  (cytoplasm)
   Genes: 471874.6.peg.3748
   MetaNetX MNXR94184

217. Glycerophosphodiester Phosphodiesterase (Glycerophosphocholine) (GPDDA1), EC 3.1.4.2, 3.1.4.46
   sn-Glycero-3-phosphocholine + H2O → Choline + Glycerol 3-phosphate + H+  (cytoplasm)
   Genes: 471874.6.peg.2890 or 471874.6.peg.3705 or 471874.6.peg.4291
   Rhea 16064; KEGG R01030; MetaNetX MNXR100410

218. anteisoheptadecanoyl-Diacylglycerol kinase (IAHDGK), EC 2.7.1.107
   1,2-Dianteisoheptadecanoyl-sn-glycerol + ATP → ADP + H+ + 1,2-dianteisoheptadecanoyl-sn-glycerol 3-phosphate (14-methyl-hexadecanoyl, anteiso-C17)  (cytoplasm)
   Genes: 471874.6.peg.3748
   MetaNetX MNXR28711

219. anteisopentadecanoyl-Diacylglycerol kinase (IAPDGK), EC 2.7.1.107
   1,2-Dianteisopentadecanoyl-sn-glycerol + ATP → ADP + H+ + 1,2-dianteisopentadecanoyl-sn-glycerol 3-phosphate (12-methyl-tetradecanoyl, anteiso-C15)  (cytoplasm)
   Genes: 471874.6.peg.3748
   MetaNetX MNXR28714

220. isoheptadecanoyl-Diacylglycerol kinase (IHDGK), EC 2.7.1.107
   1,2-Diisoheptadecanoyl-sn-glycerol + ATP → ADP + H+ + 1,2-diisoheptadecanoyl-sn-glycerol 3-phosphate (15-methyl-hexadecanoyl, iso-C17)  (cytoplasm)
   Genes: 471874.6.peg.3748
   MetaNetX MNXR28710

221. isohexadecanoyl-Diacylglycerol kinase (IHXDGK), EC 2.7.1.107
   1,2-Diisohexadecanoyl-sn-glycerol + ATP → ADP + H+ + 1,2-diisohexadecanoyl-sn-glycerol 3-phosphate (14-methyl-pentadecanoyl, iso-C16)  (cytoplasm)
   Genes: 471874.6.peg.3748
   MetaNetX MNXR28715

222. isopentadecanoyl-Diacylglycerol kinase (IPDGK), EC 2.7.1.107
   1,2-Diisopentadecanoyl-sn-glycerol + ATP → ADP + H+ + 1,2-diisopentadecanoyl-sn-glycerol 3-phosphate (13-methyl-tetradecanoyl, iso-C15)  (cytoplasm)
   Genes: 471874.6.peg.3748
   MetaNetX MNXR28713

223. isotetradecanoyl-Diacylglycerol kinase (ITDGK), EC 2.7.1.107
   1,2-Diisotetradecanoyl-sn-glycerol + ATP → ADP + H+ + 1,2-diisotetradecanoyl-sn-glycerol 3-phosphate (12-methyl-tridecanoyl, iso-C14)  (cytoplasm)
   Genes: 471874.6.peg.3748
   MetaNetX MNXR28712

224. Lysophospholipase L2 (2-acylglycerophosphoethanolamine, n-C18:0) (LPLIPAL2E180), EC 3.1.1.5
   2-Acyl-sn-glycero-3-phosphoethanolamine (n-C18:0) + H2O → sn-Glycero-3-phosphoethanolamine + H+ + octadecanoate (n-C18:0)  (cytoplasm)
   Genes: 471874.6.peg.60
   MetaNetX MNXR69371